One subsystem of AGORA2 Streptococcus agalactiae str Gottschalk 992B, a genome-scale metabolic model of Streptococcus agalactiae str Gottschalk 992B, version 2.01: 11 reactions and 11 genes.

reaction | equation | compartment | EC | gene rule | PMID
acetyl-CoA C-acyltransferase (butanoyl-CoA) (r) | Acetyl-CoA + Butanoyl-CoA ⇌ 3-Oxohexanoyl-CoA + CoA | cytosol | 2.3.1.16 | SAG0214_RS116595 or (SAG0214_RS116595 or WP_000796105.1) | -
acetyl-CoA C-acyltransferase (hexanoyl-CoA) (r) | Acetyl-CoA + Hexanoyl-CoA (n-C6:0CoA) ⇌ 3-Oxooctanoyl-CoA + CoA | cytosol | 2.3.1.16 | SAG0214_RS116595 | -
acetyl-CoA C-acyltransferase (octanoyl-CoA) (r) | Acetyl-CoA + Octanoyl-CoA (n-C8:0CoA) ⇌ 3-Oxodecanoyl-CoA + CoA | cytosol | 2.3.1.16 | SAG0214_RS116595 | -
acetyl-CoA C-acyltransferase (decanoyl-CoA) (r) | Acetyl-CoA + Decanoyl-CoA (n-C10:0CoA) ⇌ 3-Oxododecanoyl-CoA + CoA | cytosol | 2.3.1.16 | SAG0214_RS116595 | -
acetyl-CoA C-acyltransferase (dodecanoyl-CoA) (r) | Acetyl-CoA + Dodecanoyl-CoA (n-C12:0CoA) ⇌ 3-Oxotetradecanoyl-CoA + CoA | cytosol | 2.3.1.16 | SAG0214_RS116595 | -
acetyl-CoA C-acyltransferase (tetradecanoyl-CoA) (r) | Acetyl-CoA + Tetradecanoyl-CoA (n-C14:0CoA) ⇌ 3-oxopalmitoyl-CoA(4-) + CoA | cytosol | 2.3.1.16 | SAG0214_RS116595 | -
Acetyl Coenzyme A Acp Transacylase | acyl carrier protein + Acetyl-CoA ⇌ Acetyl-ACP + CoA | cytosol | 2.3.1.38 | SAG0214_RS116300 and (SAG0214_RS116275 or SAG0214_RS112210) | -
(3S)-3-Hydroxyacyl-CoA:NAD+ oxidoreductase | (S)-3-Hydroxyacyl-CoA + NAD+ ⇌ 3-Oxoacyl-CoA + H+ + NADH | cytosol | - | SAG0214_RS119665 | -
(S)-3-Hydroxybutanoyl-CoA:NADP+ oxidoreductase | 3-Hydroxybutanoyl-CoA + NADP+ ⇌ Acetoacetyl-CoA + 2 H+ + NADPH | cytosol | - | SAG0214_RS119665 or WP_000153115.1 | -
Malonyl Coenzyme A-Acp Transacylase | acyl carrier protein + Malonyl-CoA ⇌ CoA + Malonyl-[acyl-carrier protein] | cytosol | 2.3.1.85 | SAG0214_RS116285 or fabD [WP_001044779.1] | -
Palmitoyl-CoA:retinol O-acyltransferase | O2 + Palmitoyl-CoA (n-C16:0CoA) + All-trans-Retinol → Retinyl Palmitate + CoA + H2O | cytosol | - | SAG0214_RS111555 or WP_032455382.1 | -

Subsystem: Fatty acid oxidation